A KEGG organism pathway
Organism: Eubacterium ventriosum (Prokaryotes > Bacteria > Clostridia > Eubacterium) (part 2 of 4)
Derived from the reference map by orthology, which does not show that the pathway is active here.

Reaction sequence 17:
Step 2: L-Citrulline + L-Aspartate <=> N-(L-Arginino)succinate. ATP + L-Citrulline + L-Aspartate <=> AMP + Diphosphate + N-(L-Arginino)succinate (R01954, EC 6.3.4.5). Catalysed by argininosuccinate synthase: NQ558_11630.
Step 3: N-(L-Arginino)succinate <=> L-Arginine + Fumarate. N-(L-Arginino)succinate <=> Fumarate + L-Arginine (R01086, EC 4.3.2.1). Catalysed by argininosuccinate lyase: argH (NQ558_09200).

Reaction sequence 18 (genes listed for only part of it):
Step 1: D-Glucose 1-phosphate <=> UDP-glucose. Reaction R00289. No gene is listed for this step.
Step 2: UDP-glucose <=> Amylose. Reaction R00292. No gene is listed for this step.
Step 3: From the substrate of step 1: D-Glucose 1-phosphate <=> ADP-glucose. ATP + D-Glucose 1-phosphate <=> Diphosphate + ADP-glucose (R00948, EC 2.7.7.27). Catalysed by glucose-1-phosphate adenylyltransferase: glgD (NQ558_01305), NQ558_01310.
Step 4: ADP-glucose <=> Amylose. ADP-glucose + Amylose <=> ADP + Amylose (R02421, EC 2.4.1.21). Catalysed by starch synthase: glgA (NQ558_08020).
Step 5: Amylose <=> Starch (R02110, EC 2.4.1.18). Catalysed by 1,4-alpha-glucan branching enzyme: glgB (NQ558_01835).

Reaction sequence 19:
Step 1: L-Serine <=> O-Acetyl-L-serine. L-Serine + Acetyl-CoA <=> O-Acetyl-L-serine + CoA (R00586, EC 2.3.1.30). Catalysed by serine O-acetyltransferase: cysE (NQ558_10150).
Step 2: O-Acetyl-L-serine + Hydrogen sulfide <=> L-Cysteine. O-Acetyl-L-serine + Hydrogen sulfide <=> L-Cysteine + Acetate (R00897, EC 2.5.1.47). Catalysed by cysteine synthase: cysK (NQ558_06530).

Reaction sequence 20:
Step 1: Acetyl-CoA <=> Acetyl phosphate. Acetyl-CoA + Orthophosphate <=> CoA + Acetyl phosphate (R00230, EC 2.3.1.8). Catalysed by phosphate acetyltransferase: pta (NQ558_08290).
Step 2: Acetyl phosphate <=> Acetate. ATP + Acetate <=> ADP + Acetyl phosphate (R00315, EC 2.7.2.1). Catalysed by acetate kinase: NQ558_08295.

Reaction sequence 21 (genes listed for only part of it):
Step 1: 5-Phospho-alpha-D-ribose 1-diphosphate + L-Glutamine <=> 5-Phosphoribosylamine. 5-Phosphoribosylamine + Diphosphate + L-Glutamate <=> L-Glutamine + 5-Phospho-alpha-D-ribose 1-diphosphate + H2O (R01072, EC 2.4.2.14). Catalysed by amidophosphoribosyltransferase: purF (NQ558_00440).
Step 2: 5-Phosphoribosylamine <=> 5'-Phosphoribosylglycinamide. ATP + 5-Phosphoribosylamine + Glycine <=> ADP + Orthophosphate + 5'-Phosphoribosylglycinamide (R04144, EC 6.3.4.13). Catalysed by phosphoribosylamine---glycine ligase: purD (NQ558_00270).
Step 3: 5'-Phosphoribosylglycinamide <=> 5'-Phosphoribosyl-N-formylglycinamide. 10-Formyltetrahydrofolate + 5'-Phosphoribosylglycinamide <=> Tetrahydrofolate + 5'-Phosphoribosyl-N-formylglycinamide (R04325, EC 2.1.2.2). Catalysed by phosphoribosylglycinamide formyltransferase 1: purN (NQ558_00275).
Step 4: 5'-Phosphoribosyl-N-formylglycinamide <=> 2-(Formamido)-N1-(5'-phosphoribosyl)acetamidine. ATP + 5'-Phosphoribosyl-N-formylglycinamide + L-Glutamine + H2O <=> ADP + Orthophosphate + 2-(Formamido)-N1-(5'-phosphoribosyl)acetamidine + L-Glutamate (R04463, EC 6.3.5.3). Catalysed by phosphoribosylformylglycinamidine synthase: NQ558_00350.
Step 5: 2-(Formamido)-N1-(5'-phosphoribosyl)acetamidine <=> Aminoimidazole ribotide. ATP + 2-(Formamido)-N1-(5'-phosphoribosyl)acetamidine <=> ADP + Orthophosphate + Aminoimidazole ribotide (R04208, EC 6.3.3.1). Catalysed by phosphoribosylformylglycinamidine cyclo-ligase: purM (NQ558_00280).
Step 6: Aminoimidazole ribotide <=> 5-Carboxyamino-1-(5-phospho-D-ribosyl)imidazole. Reaction R07404. No gene is listed for this step.
Step 7: 5-Carboxyamino-1-(5-phospho-D-ribosyl)imidazole <=> 1-(5-Phospho-D-ribosyl)-5-amino-4-imidazolecarboxylate (R07405, EC 5.4.99.18). Catalysed by 5-(carboxyamino)imidazole ribonucleotide mutase: purE (NQ558_00285).
Step 8: 1-(5-Phospho-D-ribosyl)-5-amino-4-imidazolecarboxylate <=> 1-(5'-Phosphoribosyl)-5-amino-4-(N-succinocarboxamide)-imidazole. ATP + 1-(5-Phospho-D-ribosyl)-5-amino-4-imidazolecarboxylate + L-Aspartate <=> ADP + Orthophosphate + 1-(5'-Phosphoribosyl)-5-amino-4-(N-succinocarboxamide)-imidazole (R04591, EC 6.3.2.6). Catalysed by phosphoribosylaminoimidazole-succinocarboxamide synthase: NQ558_12975.
Step 9: 1-(5'-Phosphoribosyl)-5-amino-4-(N-succinocarboxamide)-imidazole <=> 1-(5'-Phosphoribosyl)-5-amino-4-imidazolecarboxamide. 1-(5'-Phosphoribosyl)-5-amino-4-(N-succinocarboxamide)-imidazole <=> Fumarate + 1-(5'-Phosphoribosyl)-5-amino-4-imidazolecarboxamide (R04559, EC 4.3.2.2). Catalysed by adenylosuccinate lyase: purB (NQ558_00435).
Step 10: 1-(5'-Phosphoribosyl)-5-amino-4-imidazolecarboxamide <=> 1-(5'-Phosphoribosyl)-5-formamido-4-imidazolecarboxamide. 10-Formyltetrahydrofolate + 1-(5'-Phosphoribosyl)-5-amino-4-imidazolecarboxamide <=> Tetrahydrofolate + 1-(5'-Phosphoribosyl)-5-formamido-4-imidazolecarboxamide (R04560, EC 2.1.2.3). Catalysed by phosphoribosylaminoimidazolecarboxamide formyltransferase / IMP cyclohydrolase: NQ558_05215.
Step 11: 1-(5'-Phosphoribosyl)-5-formamido-4-imidazolecarboxamide <=> IMP. IMP + H2O <=> 1-(5'-Phosphoribosyl)-5-formamido-4-imidazolecarboxamide (R01127, EC 3.5.4.10). Catalysed by phosphoribosylaminoimidazolecarboxamide formyltransferase / IMP cyclohydrolase: NQ558_05215; IMP cyclohydrolase: NQ558_05210.

Reaction sequence 22 (genes listed for only part of it):
Step 1: L-Aspartate <=> 4-Phospho-L-aspartate. Reaction R00480 (NQ558_12525), as in step 1 of reaction sequence 4.
Step 2: 4-Phospho-L-aspartate <=> L-Aspartate 4-semialdehyde. Reaction R02291 (asd), as in step 2 of reaction sequence 4.
Step 3: L-Aspartate 4-semialdehyde <=> L-Homoserine. Reaction R01773 (NQ558_12530), as in step 3 of reaction sequence 8. Alternatively: Reaction R01775 (NQ558_12530), as in step 3 of reaction sequence 8.
Step 4: L-Homoserine <=> O-Succinyl-L-homoserine. Succinyl-CoA + L-Homoserine <=> CoA + O-Succinyl-L-homoserine (R01777, EC 2.3.1.46). Catalysed by homoserine O-succinyltransferase/O-acetyltransferase: metA (NQ558_05270).
Step 5: O-Succinyl-L-homoserine <=> L-Cystathionine. Reaction R03260. No gene is listed for this step.
Step 6: From the product of step 3: L-Homoserine <=> O-Phospho-L-homoserine. Reaction R01771 (thrH), as in step 4 of reaction sequence 8.
Step 7: O-Phospho-L-homoserine <=> L-Cystathionine. Reaction R13363. No gene is listed for this step.
Step 8: L-Cystathionine <=> L-Homocysteine. L-Cystathionine + H2O <=> L-Homocysteine + Ammonia + Pyruvate (R01286, EC 4.4.1.13). Catalysed by cysteine-S-conjugate beta-lyase: NQ558_05050.
Step 9: L-Homocysteine <=> L-Methionine. 5-Methyltetrahydrofolate + L-Homocysteine <=> Tetrahydrofolate + L-Methionine (R00946, EC 2.1.1.13). Catalysed by 5-methyltetrahydrofolate--homocysteine methyltransferase: NQ558_09505.

Reaction sequence 23 (genes listed for only part of it):
Step 1: D-Glyceraldehyde 3-phosphate + Pyruvate <=> 1-Deoxy-D-xylulose 5-phosphate. Pyruvate + D-Glyceraldehyde 3-phosphate <=> 1-Deoxy-D-xylulose 5-phosphate + CO2 (R05636, EC 2.2.1.7). Catalysed by 1-deoxy-D-xylulose-5-phosphate synthase: dxs (NQ558_07980).
Step 2: 1-Deoxy-D-xylulose 5-phosphate <=> 2-C-Methyl-D-erythritol 4-phosphate. 2-C-Methyl-D-erythritol 4-phosphate + NADP+ <=> 1-Deoxy-D-xylulose 5-phosphate + NADPH + H+ (R05688, EC 1.1.1.267). Catalysed by 1-deoxy-D-xylulose-5-phosphate reductoisomerase: NQ558_07295.
Step 3: 2-C-Methyl-D-erythritol 4-phosphate <=> 4-(Cytidine 5'-diphospho)-2-C-methyl-D-erythritol. 2-C-Methyl-D-erythritol 4-phosphate + CTP <=> 4-(Cytidine 5'-diphospho)-2-C-methyl-D-erythritol + Diphosphate (R05633, EC 2.7.7.60). Catalysed by 2-C-methyl-D-erythritol 4-phosphate cytidylyltransferase: ispD (NQ558_12485).
Step 4: 4-(Cytidine 5'-diphospho)-2-C-methyl-D-erythritol <=> 2-Phospho-4-(cytidine 5'-diphospho)-2-C-methyl-D-erythritol. 4-(Cytidine 5'-diphospho)-2-C-methyl-D-erythritol + ATP <=> 2-Phospho-4-(cytidine 5'-diphospho)-2-C-methyl-D-erythritol + ADP (R05634, EC 2.7.1.148). Catalysed by 4-diphosphocytidyl-2-C-methyl-D-erythritol kinase: ispE (NQ558_05585).
Step 5: 2-Phospho-4-(cytidine 5'-diphospho)-2-C-methyl-D-erythritol <=> 2-C-Methyl-D-erythritol 2,4-cyclodiphosphate. 2-Phospho-4-(cytidine 5'-diphospho)-2-C-methyl-D-erythritol <=> 2-C-Methyl-D-erythritol 2,4-cyclodiphosphate + CMP (R05637, EC 4.6.1.12). Catalysed by 2-C-methyl-D-erythritol 2,4-cyclodiphosphate synthase: ispF (NQ558_10165).
Step 6: 2-C-Methyl-D-erythritol 2,4-cyclodiphosphate <=> 1-Hydroxy-2-methyl-2-butenyl 4-diphosphate. 2-C-Methyl-D-erythritol 2,4-cyclodiphosphate + 2 Reduced ferredoxin <=> 1-Hydroxy-2-methyl-2-butenyl 4-diphosphate + H2O + 2 Oxidized ferredoxin (R08689, EC 1.17.7.1). Catalysed by (E)-4-hydroxy-3-methylbut-2-enyl-diphosphate synthase: ispG (NQ558_07305). Alternatively: 1-Hydroxy-2-methyl-2-butenyl 4-diphosphate + H2O + Oxidized flavodoxin <=> 2-C-Methyl-D-erythritol 2,4-cyclodiphosphate + Reduced flavodoxin (R10859, EC 1.17.7.3). Catalysed by (E)-4-hydroxy-3-methylbut-2-enyl-diphosphate synthase: ispG.
Step 7: 1-Hydroxy-2-methyl-2-butenyl 4-diphosphate <=> Isopentenyl diphosphate. 1-Hydroxy-2-methyl-2-butenyl 4-diphosphate + 2 Reduced ferredoxin + 2 H+ <=> Isopentenyl diphosphate + 2 Oxidized ferredoxin + H2O (R05884, EC 1.17.7.4). Catalysed by 4-hydroxy-3-methylbut-2-en-1-yl diphosphate reductase: ispH (NQ558_08245).
Step 8: Isopentenyl diphosphate <=> Dimethylallyl diphosphate. Reaction R01123. No gene is listed for this step.

Reaction sequence 24 (genes listed for only part of it):
Step 1: 5-Phospho-alpha-D-ribose 1-diphosphate <=> 1-(5-Phospho-D-ribosyl)-ATP. 1-(5-Phospho-D-ribosyl)-ATP + Diphosphate <=> ATP + 5-Phospho-alpha-D-ribose 1-diphosphate (R01071, EC 2.4.2.17). Catalysed by ATP phosphoribosyltransferase: hisG (NQ558_08765).
Step 2: 1-(5-Phospho-D-ribosyl)-ATP <=> Phosphoribosyl-AMP. Reaction R04035. No gene is listed for this step.
Step 3: Phosphoribosyl-AMP <=> 5-(5-Phospho-D-ribosylaminoformimino)-1-(5-phosphoribosyl)-imidazole-4-carboxamide. Reaction R04037. No gene is listed for this step.
Step 4: 5-(5-Phospho-D-ribosylaminoformimino)-1-(5-phosphoribosyl)-imidazole-4-carboxamide <=> N-(5'-Phospho-D-1'-ribulosylformimino)-5-amino-1-(5''-phospho-D-ribosyl)-4-imidazolecarboxamide. Reaction R04640. No gene is listed for this step.
Step 5: N-(5'-Phospho-D-1'-ribulosylformimino)-5-amino-1-(5''-phospho-D-ribosyl)-4-imidazolecarboxamide <=> D-erythro-1-(Imidazol-4-yl)glycerol 3-phosphate. N-(5'-Phospho-D-1'-ribulosylformimino)-5-amino-1-(5''-phospho-D-ribosyl)-4-imidazolecarboxamide + L-Glutamine <=> D-erythro-1-(Imidazol-4-yl)glycerol 3-phosphate + 1-(5'-Phosphoribosyl)-5-amino-4-imidazolecarboxamide + L-Glutamate (R04558, EC 4.3.2.10). Catalysed by imidazole glycerol-phosphate synthase subunit HisF: hisF (NQ558_09570); imidazole glycerol-phosphate synthase subunit HisH: hisH (NQ558_09575).
Step 6: D-erythro-1-(Imidazol-4-yl)glycerol 3-phosphate <=> 3-(Imidazol-4-yl)-2-oxopropyl phosphate. D-erythro-1-(Imidazol-4-yl)glycerol 3-phosphate <=> 3-(Imidazol-4-yl)-2-oxopropyl phosphate + H2O (R03457, EC 4.2.1.19). Catalysed by imidazoleglycerol-phosphate dehydratase: hisB (NQ558_08755).
Step 7: 3-(Imidazol-4-yl)-2-oxopropyl phosphate <=> L-Histidinol phosphate. L-Histidinol phosphate + 2-Oxoglutarate <=> 3-(Imidazol-4-yl)-2-oxopropyl phosphate + L-Glutamate (R03243, EC 2.6.1.9). Catalysed by histidinol-phosphate aminotransferase: hisC (NQ558_11825).
Step 8: L-Histidinol phosphate <=> L-Histidinol. Reaction R03013. No gene is listed for this step.
Step 9: L-Histidinol <=> L-Histidinal. L-Histidinol + NAD+ <=> L-Histidinal + NADH + H+ (R03012, EC 1.1.1.23). Catalysed by histidinol dehydrogenase: hisD (NQ558_08760).
Step 10: L-Histidinal <=> L-Histidine. L-Histidinal + H2O + NAD+ <=> L-Histidine + NADH + H+ (R01163, EC 1.1.1.23). Catalysed by histidinol dehydrogenase: hisD.

Reaction sequence 25 (genes listed for only part of it):
Step 1: Malonyl-[acyl-carrier protein] <=> Malonyl-[acp] methyl ester. Reaction R09543. No gene is listed for this step.
Step 2: Malonyl-[acp] methyl ester <=> 3-Ketoglutaryl-[acp] methyl ester. Malonyl-[acp] methyl ester + Malonyl-[acyl-carrier protein] <=> 3-Ketoglutaryl-[acp] methyl ester + CO2 + Acyl-carrier protein (R10115, EC 2.3.1.179). Catalysed by 3-oxoacyl-[acyl-carrier-protein] synthase II: fabF.
Step 3: 3-Ketoglutaryl-[acp] methyl ester <=> 3-Hydroxyglutaryl-[acp] methyl ester. 3-Ketoglutaryl-[acp] methyl ester + NADPH + H+ <=> 3-Hydroxyglutaryl-[acp] methyl ester + NADP+ (R10116, EC 1.1.1.100). Catalysed by 3-oxoacyl-[acyl-carrier protein] reductase: fabG, NQ558_12555.
Step 4: 3-Hydroxyglutaryl-[acp] methyl ester <=> Enoylglutaryl-[acp] methyl ester. 3-Hydroxyglutaryl-[acp] methyl ester <=> Enoylglutaryl-[acp] methyl ester + H2O (R10117, EC 4.2.1.59). Catalysed by 3-hydroxyacyl-[acyl-carrier-protein] dehydratase: fabZ.
Step 5: Enoylglutaryl-[acp] methyl ester <=> Glutaryl-[acp] methyl ester. Reaction R10118. No gene is listed for this step.
Step 6: Glutaryl-[acp] methyl ester <=> 3-Ketopimeloyl-[acp] methyl ester. Glutaryl-[acp] methyl ester + Malonyl-[acyl-carrier protein] <=> 3-Ketopimeloyl-[acp] methyl ester + CO2 + Acyl-carrier protein (R10119, EC 2.3.1.179). Catalysed by 3-oxoacyl-[acyl-carrier-protein] synthase II: fabF.
Step 7: 3-Ketopimeloyl-[acp] methyl ester <=> 3-Hydroxypimeloyl-[acp] methyl ester. 3-Ketopimeloyl-[acp] methyl ester + NADPH + H+ <=> 3-Hydroxypimeloyl-[acp] methyl ester + NADP+ (R10120, EC 1.1.1.100). Catalysed by 3-oxoacyl-[acyl-carrier protein] reductase: fabG, NQ558_12555.
Step 8: 3-Hydroxypimeloyl-[acp] methyl ester <=> Enoylpimeloyl-[acp] methyl ester. 3-Hydroxypimeloyl-[acp] methyl ester <=> Enoylpimeloyl-[acp] methyl ester + H2O (R10121, EC 4.2.1.59). Catalysed by 3-hydroxyacyl-[acyl-carrier-protein] dehydratase: fabZ.
Step 9: Enoylpimeloyl-[acp] methyl ester <=> Pimeloyl-[acyl-carrier protein] methyl ester. Reaction R10122. No gene is listed for this step.
Step 10: Pimeloyl-[acyl-carrier protein] methyl ester <=> Pimeloyl-[acyl-carrier protein]. Reaction R09725. No gene is listed for this step.

Reaction sequence 26 (genes listed for only part of it):
Step 1: Phosphoenolpyruvate + D-Erythrose 4-phosphate <=> 2-Dehydro-3-deoxy-D-arabino-heptonate 7-phosphate. Phosphoenolpyruvate + D-Erythrose 4-phosphate + H2O <=> 2-Dehydro-3-deoxy-D-arabino-heptonate 7-phosphate + Orthophosphate (R01826, EC 2.5.1.54). Catalysed by 3-deoxy-7-phosphoheptulonate synthase: NQ558_08155.
Step 2: 2-Dehydro-3-deoxy-D-arabino-heptonate 7-phosphate <=> 3-Dehydroquinate. 2-Dehydro-3-deoxy-D-arabino-heptonate 7-phosphate <=> 3-Dehydroquinate + Orthophosphate (R03083, EC 4.2.3.4). Catalysed by 3-dehydroquinate synthase: aroB (NQ558_08630).
Step 3: 3-Dehydroquinate <=> 3-Dehydroshikimate. Reaction R03084. No gene is listed for this step.
Step 4: 3-Dehydroshikimate <=> Shikimate. Reaction R02413. No gene is listed for this step.
Step 5: Shikimate <=> Shikimate 3-phosphate. ATP + Shikimate <=> ADP + Shikimate 3-phosphate (R02412, EC 2.7.1.71). Catalysed by shikimate kinase: NQ558_05520.
Step 6: Shikimate 3-phosphate <=> 5-O-(1-Carboxyvinyl)-3-phosphoshikimate. Reaction R03460. No gene is listed for this step.
Step 7: 5-O-(1-Carboxyvinyl)-3-phosphoshikimate <=> Chorismate. 5-O-(1-Carboxyvinyl)-3-phosphoshikimate <=> Chorismate + Orthophosphate (R01714, EC 4.2.3.5). Catalysed by chorismate synthase: aroC (NQ558_09255).

Reaction sequence 27 (genes listed for only part of it):
Step 1: IMP <=> Xanthosine 5'-phosphate. IMP + NAD+ + H2O <=> Xanthosine 5'-phosphate + NADH + H+ (R01130, EC 1.1.1.205). Catalysed by IMP dehydrogenase: guaB (NQ558_09455).
Step 2: Xanthosine 5'-phosphate <=> GMP. ATP + Xanthosine 5'-phosphate + Ammonia <=> AMP + Diphosphate + GMP (R01230, EC 6.3.5.2). Catalysed by GMP synthase (glutamine-hydrolysing): guaA (NQ558_03035). Alternatively: ATP + Xanthosine 5'-phosphate + L-Glutamine + H2O <=> AMP + Diphosphate + GMP + L-Glutamate (R01231, EC 6.3.5.2). Catalysed by GMP synthase (glutamine-hydrolysing): guaA.
Step 3: GMP <=> GDP. ATP + GMP <=> ADP + GDP (R00332, EC 2.7.4.8). Catalysed by guanylate kinase: gmk (NQ558_08090).
Step 4: GDP <=> GTP. Reaction R00330. No gene is listed for this step.

Reaction sequence 28 (genes listed for only part of it):
Step 1: L-Aspartate <=> Iminoaspartate. L-Aspartate + Oxygen <=> Iminoaspartate + Hydrogen peroxide (R00481, EC 1.4.3.16). Catalysed by L-aspartate oxidase: NQ558_05315.
Step 2: Iminoaspartate <=> Quinolinate. Quinolinate + 2 H2O + Orthophosphate <=> Iminoaspartate + Glycerone phosphate (R04292, EC 2.5.1.72). Catalysed by quinolinate synthase: nadA (NQ558_06500).
Step 3: Quinolinate <=> Nicotinate D-ribonucleotide. Nicotinate D-ribonucleotide + Diphosphate + CO2 <=> Quinolinate + 5-Phospho-alpha-D-ribose 1-diphosphate (R03348, EC 2.4.2.19). Catalysed by nicotinate-nucleotide pyrophosphorylase (carboxylating): nadC (NQ558_05320).
Step 4: Nicotinate D-ribonucleotide <=> Deamino-NAD+. Reaction R03005. No gene is listed for this step.
Step 5: Deamino-NAD+ <=> NAD+. ATP + Deamino-NAD+ + L-Glutamine + H2O <=> AMP + Diphosphate + NAD+ + L-Glutamate (R00257, EC 6.3.5.1). Catalysed by NAD+ synthase (glutamine-hydrolysing): NQ558_09840.

Reaction sequence 29 (genes listed for only part of it):
Step 1: L-Valine <=> 3-Methyl-2-oxobutanoic acid. Reaction R01214 (NQ558_06875), as in step 5 of reaction sequence 2.
Step 2: 3-Methyl-2-oxobutanoic acid <=> 2-Dehydropantoate. 5,10-Methylenetetrahydrofolate + 3-Methyl-2-oxobutanoic acid + H2O <=> Tetrahydrofolate + 2-Dehydropantoate (R01226, EC 2.1.2.11). Catalysed by 3-methyl-2-oxobutanoate hydroxymethyltransferase: panB (NQ558_00420).
Step 3: 2-Dehydropantoate <=> (R)-Pantoate. Reaction R02472. No gene is listed for this step.
Step 4: New starting compound: L-Aspartate <=> beta-Alanine. L-Aspartate <=> beta-Alanine + CO2 (R00489, EC 4.1.1.11). Catalysed by aspartate 1-decarboxylase: NQ558_00410.
Step 5: (R)-Pantoate + beta-Alanine <=> Pantothenate. ATP + (R)-Pantoate + beta-Alanine <=> AMP + Diphosphate + Pantothenate (R02473, EC 6.3.2.1). Catalysed by pantoate--beta-alanine ligase: panC (NQ558_00415).

Reaction sequence 30 (genes listed for only part of it):
Step 1: Acetyl-CoA <=> Malonyl-CoA. ATP + Acetyl-CoA + HCO3- <=> ADP + Orthophosphate + Malonyl-CoA (R00742, EC 6.4.1.2). Catalysed by acetyl-CoA carboxylase, biotin carboxylase subunit: NQ558_10430; acetyl-CoA carboxylase biotin carboxyl carrier protein: accB (NQ558_10440).
Step 2: Malonyl-CoA <=> Malonyl-[acyl-carrier protein]. Malonyl-CoA + Acyl-carrier protein <=> CoA + Malonyl-[acyl-carrier protein] (R01626, EC 2.3.1.39). Catalysed by [acyl-carrier-protein] S-malonyltransferase: fabD (NQ558_10455).
Step 3: From the substrate of step 1: Acetyl-CoA <=> Acetyl-[acyl-carrier protein]. Reaction R01624. No gene is listed for this step.
Step 4: Acetyl-[acyl-carrier protein] + Malonyl-[acyl-carrier protein] <=> Acetoacetyl-[acp]. Reaction R04355 (fabF), as in step 1 of reaction sequence 1.
Alternative to steps 3-4: Acetyl-CoA + Malonyl-[acyl-carrier protein] <=> Acetoacetyl-[acp]. Acetyl-CoA + Malonyl-[acyl-carrier protein] <=> Acetoacetyl-[acp] + CoA + CO2 (R10707, EC 2.3.1.180). Catalysed by 3-oxoacyl-[acyl-carrier-protein] synthase III: NQ558_10470.

Reaction sequence 31:
Step 1: Dimethylallyl diphosphate + Isopentenyl diphosphate <=> Geranyl diphosphate. Dimethylallyl diphosphate + Isopentenyl diphosphate <=> Diphosphate + Geranyl diphosphate (R01658, EC 2.5.1.1). Catalysed by geranylgeranyl diphosphate synthase, type II: NQ558_07975.
Step 2: Geranyl diphosphate + Isopentenyl diphosphate <=> trans,trans-Farnesyl diphosphate. Geranyl diphosphate + Isopentenyl diphosphate <=> Diphosphate + trans,trans-Farnesyl diphosphate (R02003, EC 2.5.1.10). Catalysed by geranylgeranyl diphosphate synthase, type II: NQ558_07975.
Step 3: trans,trans-Farnesyl diphosphate + Isopentenyl diphosphate <=> Geranylgeranyl diphosphate. trans,trans-Farnesyl diphosphate + Isopentenyl diphosphate <=> Diphosphate + Geranylgeranyl diphosphate (R02061, EC 2.5.1.29). Catalysed by geranylgeranyl diphosphate synthase, type II: NQ558_07975.

Reaction sequence 32 (genes listed for only part of it):
Step 1: IMP <=> N6-(1,2-Dicarboxyethyl)-AMP. GTP + IMP + L-Aspartate <=> GDP + Orthophosphate + N6-(1,2-Dicarboxyethyl)-AMP (R01135, EC 6.3.4.4). Catalysed by adenylosuccinate synthase: NQ558_00110.
Step 2: N6-(1,2-Dicarboxyethyl)-AMP <=> AMP. N6-(1,2-Dicarboxyethyl)-AMP <=> Fumarate + AMP (R01083, EC 4.3.2.2). Catalysed by adenylosuccinate lyase: purB.
Step 3: AMP <=> ADP. ATP + AMP <=> 2 ADP (R00127, EC 2.7.4.3). Catalysed by adenylate kinase: NQ558_12830.
Step 4: ADP <=> ATP. Reaction R00331. No gene is listed for this step.

Reaction sequence 33 (genes listed for only part of it):
Step 1: UMP <=> UDP. ATP + UMP <=> ADP + UDP (R00158, EC 2.7.4.22). Catalysed by uridylate kinase: pyrH (NQ558_07275).
Step 2: UDP <=> UTP. Reaction R00156. No gene is listed for this step.
Step 3: UTP <=> CTP. ATP + UTP + Ammonia <=> ADP + Orthophosphate + CTP (R00571, EC 6.3.4.2). Catalysed by CTP synthase: NQ558_05330. Alternatively: ATP + UTP + L-Glutamine + H2O <=> ADP + Orthophosphate + CTP + L-Glutamate (R00573, EC 6.3.4.2). Catalysed by CTP synthase: NQ558_05330.
Step 4: CTP <=> CDP. Reaction R00570. No gene is listed for this step.

Reaction sequence 34 (genes listed for only part of it):
Step 1: Pyruvate <=> (R)-2-Methylmalate. Reaction R07399. No gene is listed for this step.
Step 2: (R)-2-Methylmalate <=> 2-Methylmaleate. (R)-2-Methylmalate <=> 2-Methylmaleate + H2O (R03896, EC 4.2.1.35). Catalysed by 3-isopropylmalate/(R)-2-methylmalate dehydratase large subunit: leuC; 3-isopropylmalate/(R)-2-methylmalate dehydratase small subunit: leuD.
Step 3: 2-Methylmaleate <=> D-erythro-3-Methylmalate. 2-Methylmaleate + H2O <=> D-erythro-3-Methylmalate (R03898, EC 4.2.1.35). Catalysed by 3-isopropylmalate/(R)-2-methylmalate dehydratase large subunit: leuC; 3-isopropylmalate/(R)-2-methylmalate dehydratase small subunit: leuD.
Step 4: D-erythro-3-Methylmalate <=> 2-Oxobutanoate. 2-Oxobutanoate + CO2 + NADH + H+ <=> D-erythro-3-Methylmalate + NAD+ (R00994, EC 1.1.1.85). Catalysed by 3-isopropylmalate dehydrogenase: leuB.

Reaction sequence 35 (genes listed for only part of it):
Step 1: L-Methionine <=> S-Adenosyl-L-methionine. Orthophosphate + Diphosphate + S-Adenosyl-L-methionine <=> ATP + L-Methionine + H2O (R00177, EC 2.5.1.6). Catalysed by S-adenosylmethionine synthetase: metK (NQ558_05545).
Step 2: S-Adenosyl-L-methionine <=> S-Adenosyl-L-homocysteine. Reaction R10404. No gene is listed for this step.
Step 3: S-Adenosyl-L-homocysteine <=> S-Ribosyl-L-homocysteine. S-Adenosyl-L-homocysteine + H2O <=> S-Ribosyl-L-homocysteine + Adenine (R00194, EC 3.2.2.9). Catalysed by adenosylhomocysteine nucleosidase: NQ558_02675.
Step 4: S-Ribosyl-L-homocysteine <=> L-Homocysteine. S-Ribosyl-L-homocysteine <=> (S)-4,5-Dihydroxypentane-2,3-dione + L-Homocysteine (R01291, EC 4.4.1.21). Catalysed by S-ribosylhomocysteine lyase: NQ558_11705.
Step 5: L-Homocysteine <=> L-Cystathionine. Reaction R10305. No gene is listed for this step.
Step 6: L-Cystathionine <=> L-Cysteine. Reaction R01001. No gene is listed for this step.

Reaction sequence 36:
Step 1: Starch <=> D-Glucose 1-phosphate. Starch + Orthophosphate <=> Amylose + D-Glucose 1-phosphate (R02111, EC 2.4.1.1). Catalysed by glycogen phosphorylase: NQ558_00240, glgP (NQ558_07125); 4-alpha-glucanotransferase: malQ (NQ558_05490), malQ (NQ558_07145).
Step 2: D-Glucose 1-phosphate <=> D-Glucose 6-phosphate (R08639, EC 5.4.2.2). Catalysed by phosphoglucomutase: NQ558_05570.

Further reactions:
Hexanoyl-CoA <=> trans-Hex-2-enoyl-CoA. Hexanoyl-CoA + FAD <=> trans-Hex-2-enoyl-CoA + FADH2 (R04751, EC 1.3.8.1). Catalysed by butyryl-CoA dehydrogenase: NQ558_06900.
3-Oxohexanoyl-CoA <=> Butanoyl-CoA + Acetyl-CoA. Acetyl-CoA + Butanoyl-CoA <=> CoA + 3-Oxohexanoyl-CoA (R01177, EC 2.3.1.9). Catalysed by acetyl-CoA C-acetyltransferase: NQ558_06885.
Butanoyl-CoA <=> Crotonoyl-CoA. Butanoyl-CoA + FAD <=> FADH2 + Crotonoyl-CoA (R01175, EC 1.3.8.1). Catalysed by butyryl-CoA dehydrogenase: NQ558_06900.
Crotonoyl-CoA <=> (S)-3-Hydroxybutanoyl-CoA. (S)-3-Hydroxybutanoyl-CoA <=> Crotonoyl-CoA + H2O (R03026, EC 4.2.1.150). Catalysed by short-chain-enoyl-CoA hydratase: NQ558_06890.
Acetoacetyl-CoA <=> Acetyl-CoA. 2 Acetyl-CoA <=> CoA + Acetoacetyl-CoA (R00238, EC 2.3.1.9). Catalysed by acetyl-CoA C-acetyltransferase: NQ558_06885.
Fumarate <=> (S)-Malate. (S)-Malate <=> Fumarate + H2O (R01082, EC 4.2.1.2). Catalysed by fumarate hydratase subunit alpha: NQ558_02215; fumarate hydratase subunit beta: NQ558_02210.
Acetyl-CoA <=> Pyruvate. 2 Reduced ferredoxin + Acetyl-CoA + CO2 + 2 H+ <=> 2 Oxidized ferredoxin + Pyruvate + CoA (R01196, EC 1.2.7.1). Catalysed by pyruvate ferredoxin oxidoreductase alpha subunit: porA (NQ558_06005); pyruvate ferredoxin oxidoreductase beta subunit: NQ558_06010; pyruvate ferredoxin oxidoreductase gamma subunit: NQ558_05995.
Pyruvate <=> Phosphoenolpyruvate. ATP + Pyruvate + Orthophosphate <=> AMP + Phosphoenolpyruvate + Diphosphate (R00206, EC 2.7.9.1). Catalysed by pyruvate, orthophosphate dikinase: ppdK (NQ558_06240).
2-Oxoglutarate <=> L-Glutamate. L-Glutamate + NADP+ + H2O <=> 2-Oxoglutarate + Ammonia + NADPH + H+ (R00248, EC 1.4.1.13, 1.4.1.4). Catalysed by glutamate dehydrogenase (NADP+): gdhA (NQ558_06760); glutamate synthase (NADPH) small chain: gltA (NQ558_00120), NQ558_06395.
D-Erythrose 4-phosphate + Glycerone phosphate <=> Sedoheptulose 1,7-bisphosphate. Sedoheptulose 1,7-bisphosphate <=> Glycerone phosphate + D-Erythrose 4-phosphate (R01829, EC 4.1.2.13). Catalysed by fructose-bisphosphate aldolase, class II: fba.
GTP <=> Formamidopyrimidine nucleoside triphosphate. GTP + H2O <=> Formamidopyrimidine nucleoside triphosphate (R00428, EC 3.5.4.16). Catalysed by GTP cyclohydrolase IA: folE (NQ558_11750).
Formamidopyrimidine nucleoside triphosphate <=> 2,5-Diaminopyrimidine nucleoside triphosphate. Formamidopyrimidine nucleoside triphosphate + H2O <=> 2,5-Diaminopyrimidine nucleoside triphosphate + Formate (R05046, EC 3.5.4.16). Catalysed by GTP cyclohydrolase IA: folE.
2,5-Diaminopyrimidine nucleoside triphosphate <=> 2,5-Diamino-6-(5'-triphosphoryl-3',4'-trihydroxy-2'-oxopentyl)-amino-4-oxopyrimidine (R05048, EC 3.5.4.16). Catalysed by GTP cyclohydrolase IA: folE.
2,5-Diamino-6-(5'-triphosphoryl-3',4'-trihydroxy-2'-oxopentyl)-amino-4-oxopyrimidine <=> 7,8-Dihydroneopterin 3'-triphosphate. 7,8-Dihydroneopterin 3'-triphosphate + H2O <=> 2,5-Diamino-6-(5'-triphosphoryl-3',4'-trihydroxy-2'-oxopentyl)-amino-4-oxopyrimidine (R04639, EC 3.5.4.16). Catalysed by GTP cyclohydrolase IA: folE.
7,8-Dihydroneopterin <=> 6-(Hydroxymethyl)-7,8-dihydropterin. 7,8-Dihydroneopterin <=> Glycolaldehyde + 6-(Hydroxymethyl)-7,8-dihydropterin (R03504, EC 4.1.2.25). Catalysed by dihydroneopterin aldolase / 2-amino-4-hydroxy-6-hydroxymethyldihydropteridine diphosphokinase: folK (NQ558_11740).
6-(Hydroxymethyl)-7,8-dihydropterin <=> 6-Hydroxymethyl-7,8-dihydropterin diphosphate. ATP + 6-(Hydroxymethyl)-7,8-dihydropterin <=> AMP + 6-Hydroxymethyl-7,8-dihydropterin diphosphate (R03503, EC 2.7.6.3). Catalysed by dihydroneopterin aldolase / 2-amino-4-hydroxy-6-hydroxymethyldihydropteridine diphosphokinase: folK.
6-(Hydroxymethyl)-7,8-dihydropterin <=> Dihydropteroate. 6-(Hydroxymethyl)-7,8-dihydropterin + 4-Aminobenzoate <=> Dihydropteroate + H2O (R03066, EC 2.5.1.15). Catalysed by dihydropteroate synthase: folP (NQ558_11745).
6-Hydroxymethyl-7,8-dihydropterin diphosphate <=> Dihydropteroate. 6-Hydroxymethyl-7,8-dihydropterin diphosphate + 4-Aminobenzoate <=> Diphosphate + Dihydropteroate (R03067, EC 2.5.1.15). Catalysed by dihydropteroate synthase: folP.
Dihydrofolate <=> Tetrahydrofolate. Tetrahydrofolate + NAD+ <=> Dihydrofolate + NADH + H+ (R00936, EC 1.5.1.3). Catalysed by dihydrofolate reductase: NQ558_07445.

This pathway is Metabolic pathways - Eubacterium ventriosum.
KEGG pathway evn01100
